Purine catabolism in Staphylococcus saprophyticus subsp saprophyticus ATCC 15305
Subsystem of AGORA2 Staphylococcus saprophyticus subsp saprophyticus ATCC 15305, a genome-scale metabolic model of Staphylococcus saprophyticus subsp saprophyticus ATCC 15305, version 2.01. It holds 10 reactions and 8 genes.

- 5-amino-1-(5-phospho-D-ribosyl)imidazole-4-carboxylate + H+ => 5-amino-1-(5-phospho-D-ribosyl)imidazole + CO2 in the cytosol. 5aizc decarboxylase (EC 4.1.1.21), encoded by (g.966.peg.839 and g.966.peg.261) or g.966.peg.261 or g.966.peg.839.
- Adenosine + H2O + H+ => Inosine + Ammonium in the cytosol. Adenosine Deaminase (EC 3.5.4.4), encoded by g.966.peg.1517.
- Inosine + phosphate <=> Hypoxanthine + alpha-D-Ribose 1-phosphate in the cytosol. Purine-Nucleoside Phosphorylase (Inosine) (EC 2.4.2.1, 2.4.2.15), encoded by g.966.peg.2070.
- Deoxyinosine + phosphate <=> 2-Deoxy-D-ribose 1-phosphate + Hypoxanthine in the cytosol. Purine-Nucleoside Phosphorylase (Deoxyinosine) (EC 2.4.2.1, 2.4.2.4), encoded by g.966.peg.2070.
- 2-deoxyadenosine + phosphate <=> 2-Deoxy-D-ribose 1-phosphate + Adenine in the cytosol. Purine-Nucleoside Phosphorylase (Deoxyadenosine) (EC 2.4.2.1), encoded by g.966.peg.2070.
- Deoxyguanosine + phosphate <=> 2-Deoxy-D-ribose 1-phosphate + Guanine in the cytosol. Purine-Nucleoside Phosphorylase (Deoxyguanosine) (EC 2.4.2.1, 2.4.2.4), encoded by g.966.peg.2070.
- Guanine + H2O + H+ => Ammonium + Xanthine in the cytosol. Guanine Deaminase (EC 3.5.4.3), encoded by g.966.peg.1517.
- 5-Phospho-alpha-D-ribose 1-diphosphate + Xanthine => Diphosphate + Xanthosine 5-phosphate in the cytosol. xanthine phosphoribosyltransferase (EC 2.4.2.22, 2.4.2.8), encoded by 342451.11.2314.peg.
- Guanosine + phosphate <=> Guanine + alpha-D-Ribose 1-phosphate in the cytosol. Purine-Nucleoside Phosphorylase (Guanosine) (EC 2.4.2.1, 2.4.2.15), encoded by g.966.peg.2070.
- Adenosine + H2O => Adenine + D-ribose in the cytosol. adenosine hydrolase (EC 3.2.2.8), encoded by g.966.peg.1911 or g.966.peg.649 or g.966.peg.1064.